A KEGG organism pathway
Organism: Vibrio sinaloensis (Prokaryotes > Bacteria > other Gammaproteobacteria > Vibrio)
Projected from a reference pathway through KEGG orthologs, so not all of it need apply to this organism.
Only part of this genome's gene assignments is listed here. (part 7 of 8)

## Further reactions
  D-Fructose 1-phosphate <=> D-Fructose 1,6-bisphosphate. ATP + D-Fructose 1-phosphate <=> ADP + D-Fructose 1,6-bisphosphate (R13203, EC 2.7.1.56). Catalysed by 1-phosphofructokinase: pfkB (MTO69_07500), pfkB (MTO69_14245).
  D-Fructose <=> D-Fructose 1-phosphate. Protein N(pi)-phospho-L-histidine + D-Fructose <=> Protein histidine + D-Fructose 1-phosphate (R03232, EC 2.7.1.202). Catalysed by fructose PTS system EIIBC or EIIC component: fruA (MTO69_14250).
  alpha-D-Glucose <=> beta-D-Glucose (R01602, EC 5.1.3.3). Catalysed by aldose 1-epimerase: galM, MTO69_14820.
  alpha-D-Glucose <=> Dextrin. Dextrin + H2O <=> D-Glucose + Dextrin (R01791, EC 3.2.1.10). Catalysed by oligo-1,6-glucosidase: MTO69_16985.
  alpha-D-Glucose 6-phosphate <=> alpha-D-Glucose. Protein N(pi)-phospho-L-histidine + D-Glucose <=> Protein histidine + alpha-D-Glucose 6-phosphate (R02738, EC 2.7.1.199). Catalysed by sugar PTS system EIIA component: crr (MTO69_03480); glucose PTS system EIICB or EIICBA component: ptsG (MTO69_00270), ptsG (MTO69_04665).
  CTP <=> CMP. CTP + H2O <=> CMP + Diphosphate (R00515, EC 3.6.1.9). Catalysed by nucleoside triphosphate diphosphatase: mazG.
  CMP <=> Cytosine. CMP + H2O <=> Cytosine + D-Ribose 5-phosphate (R00510, EC 3.2.2.10). Catalysed by pyrimidine/purine-5'-nucleotide nucleosidase: ppnN.
  CMP <=> Cytidine. CMP + H2O <=> Cytidine + Orthophosphate (R00511, EC 3.1.3.5, 3.1.3.-). Catalysed by 5'-nucleotidase: MTO69_14030; 5'/3'-nucleotidase: surE; pyrimidine 5'-nucleotidase: yjjG (MTO69_15090); 5'-nucleotidase / UDP-sugar diphosphatase: ushA.
  Cytidine <=> Uridine. Cytidine + H2O <=> Uridine + Ammonia (R01878, EC 3.5.4.5). Catalysed by cytidine deaminase: cdd (MTO69_07435).
  Cytidine <=> Cytosine. Cytidine + Orthophosphate <=> Cytosine + alpha-D-Ribose 1-phosphate (R02296, EC 2.4.2.2). Catalysed by purine/pyrimidine-nucleoside phosphorylase: MTO69_17575.
  CMP <=> Cytidine. ATP + Cytidine <=> ADP + CMP (R00513, EC 2.7.1.48). Catalysed by uridine kinase: udk (MTO69_04155).
  CMP <=> Cytidine. UTP + Cytidine <=> UDP + CMP (R00516). Catalysed by uridine kinase: udk.
  CMP <=> Cytidine. GTP + Cytidine <=> GDP + CMP (R00517, EC 2.7.1.48). Catalysed by uridine kinase: udk.
  CMP <=> Cytidine. dATP + Cytidine <=> dADP + CMP (R01548). Catalysed by uridine kinase: udk.
  CMP <=> Cytidine. dGTP + Cytidine <=> dGDP + CMP (R02091). Catalysed by uridine kinase: udk.
  CMP <=> Cytidine. dCTP + Cytidine <=> dCDP + CMP (R02371). Catalysed by uridine kinase: udk.
  CMP <=> Cytidine. dUTP + Cytidine <=> dUDP + CMP (R02372). Catalysed by uridine kinase: udk.
  CDP <=> CMP. ATP + CMP <=> ADP + CDP (R00512, EC 2.7.4.25). Catalysed by CMP/dCMP kinase: cmk (MTO69_04420).
  dUDP <=> dUMP. ATP + dUMP <=> ADP + dUDP (R02098, EC 2.7.4.9). Catalysed by dTMP kinase: tmk.
  dUMP <=> dCMP. dCMP + H2O <=> dUMP + Ammonia (R01663, EC 3.5.4.12). Catalysed by dCMP deaminase: MTO69_17835.
  dUTP <=> UTP. UTP + Formate <=> dUTP + CO2 + H2O (R11635, EC 1.1.98.6). Catalysed by ribonucleoside-triphosphate reductase (formate): nrdD.
  CTP <=> dCTP. CTP + Formate <=> dCTP + CO2 + H2O (R11636, EC 1.1.98.6). Catalysed by ribonucleoside-triphosphate reductase (formate): nrdD.
  Glutaconyl-1-CoA <=> Crotonoyl-CoA. Glutaconyl-1-CoA <=> Crotonoyl-CoA + CO2 (R03028, EC 1.3.8.6, 7.2.4.5). Catalysed by carboxybiotin decarboxylase: MTO69_01985.
  L-Serine <=> D-Serine (R00589, EC 5.1.1.10). Catalysed by amino-acid racemase: MTO69_14395.
  L-Serine <=> Dehydroalanine. L-Serine <=> Dehydroalanine + H2O (R00590, EC 4.3.1.17). Catalysed by L-serine dehydratase: MTO69_05635, MTO69_15065, MTO69_16590.
  L-Serine <=> 5,10-Methylenetetrahydromethanopterin. L-Serine + 5,6,7,8-Tetrahydromethanopterin <=> 5,10-Methylenetetrahydromethanopterin + Glycine + H2O (R09099, EC 2.1.2.1). Catalysed by glycine hydroxymethyltransferase: MTO69_03375, MTO69_17700.
  Chitin <=> N-Acetyl-D-glucosamine. Chitin + H2O <=> N-Acetyl-D-glucosamine + Chitin (R01206, EC 3.2.1.14). Catalysed by chitinase: MTO69_15860.
  Chitin <=> Chitobiose. Chitin + H2O <=> Chitobiose + Chitin (R02334, EC 3.2.1.14). Catalysed by chitinase: MTO69_15860.
  Chitobiose <=> N-Acetyl-D-glucosamine. Chitobiose + H2O <=> 2 N-Acetyl-D-glucosamine (R00022, EC 3.2.1.52). Catalysed by beta-N-acetylhexosaminidase: nagZ (MTO69_10965); hexosaminidase: MTO69_09830, MTO69_11265.
  Chitobiose <=> N-Acetyl-alpha-D-glucosamine 1-phosphate. Chitobiose + Orthophosphate <=> N-Acetyl-D-glucosamine + N-Acetyl-alpha-D-glucosamine 1-phosphate (R09942, EC 2.4.1.280). Catalysed by N,N'-diacetylchitobiose phosphorylase: MTO69_11270.
  Uroporphyrinogen I <=> Coproporphyrinogen I. Uroporphyrinogen I <=> Coproporphyrinogen I + 4 CO2 (R04972, EC 4.1.1.37). Catalysed by uroporphyrinogen decarboxylase: hemE.
  Heme <=> Heme O. Heme + H2O + trans,trans-Farnesyl diphosphate <=> Heme O + Diphosphate (R07411, EC 2.5.1.141). Catalysed by heme o synthase: cyoE (MTO69_17540).
  Heme O <=> Heme A. Heme O + H2O + 2 Acceptor <=> Heme A + 2 Reduced acceptor (R07412, EC 1.17.99.9). Catalysed by heme a synthase: MTO69_17535.
  Hydroxyproline <=> L-1-Pyrroline-3-hydroxy-5-carboxylate. Hydroxyproline + NAD+ <=> L-1-Pyrroline-3-hydroxy-5-carboxylate + NADH + H+ (R03291, EC 1.5.1.2). Catalysed by pyrroline-5-carboxylate reductase: proC.
  Hydroxyproline <=> L-1-Pyrroline-3-hydroxy-5-carboxylate. Hydroxyproline + NADP+ <=> L-1-Pyrroline-3-hydroxy-5-carboxylate + NADPH + H+ (R03293, EC 1.5.1.2). Catalysed by pyrroline-5-carboxylate reductase: proC.
  alpha-D-Ribose 1-phosphate <=> D-Ribose 5-phosphate (R01057, EC 5.4.2.2, 5.4.2.7). Catalysed by phosphoglucomutase: pgm; phosphopentomutase: MTO69_02845.
  UMP <=> UTP. UTP + H2O <=> UMP + Diphosphate (R00662, EC 3.6.1.9). Catalysed by nucleoside triphosphate diphosphatase: mazG.
  UMP <=> Uridine. UMP + H2O <=> Uridine + Orthophosphate (R00963, EC 3.1.3.5, 3.1.3.-). Catalysed by 5'-nucleotidase: MTO69_14030; 5'/3'-nucleotidase: surE; pyrimidine 5'-nucleotidase: yjjG; 5'-nucleotidase / UDP-sugar diphosphatase: ushA.
  UMP <=> Uracil. UMP + Diphosphate <=> Uracil + 5-Phospho-alpha-D-ribose 1-diphosphate (R00966, EC 2.4.2.9). Catalysed by uracil phosphoribosyltransferase: upp (MTO69_09860).
  UMP <=> Uridine. UTP + Uridine <=> UDP + UMP (R00967). Catalysed by uridine kinase: udk.
  UMP <=> Uridine. GTP + Uridine <=> GDP + UMP (R00968, EC 2.7.1.48). Catalysed by uridine kinase: udk.
  UMP <=> Uridine. ITP + Uridine <=> IDP + UMP (R00970). Catalysed by uridine kinase: udk.
  UMP <=> Uridine. dGTP + Uridine <=> dGDP + UMP (R01880). Catalysed by uridine kinase: udk.
  UMP <=> Uridine. dTTP + Uridine <=> dTDP + UMP (R02097). Catalysed by uridine kinase: udk.
  UMP <=> Uridine. dCTP + Uridine <=> dCDP + UMP (R02327). Catalysed by uridine kinase: udk.
  UMP <=> Uridine. dUTP + Uridine <=> dUDP + UMP (R02332). Catalysed by uridine kinase: udk.
  UMP <=> Uracil. UMP + H2O <=> Uracil + D-Ribose 5-phosphate (R12955, EC 3.2.2.10). Catalysed by pyrimidine/purine-5'-nucleotide nucleosidase: ppnN.
  Riboflavin <=> FMN. FMN + H2O <=> Riboflavin + Orthophosphate (R00548, EC 3.1.3.102). Catalysed by FMN hydrolase / 5-amino-6-(5-phospho-D-ribitylamino)uracil phosphatase: yigB.
  Thiamin diphosphate <=> Thiamin monophosphate. Thiamin diphosphate + H2O <=> Thiamin monophosphate + Orthophosphate (R00615, EC 3.6.1.-). Catalysed by ribosome biogenesis GTPase / thiamine phosphate phosphatase: rsgA.
  Thiamin diphosphate <=> Thiamin triphosphate. Thiamin diphosphate + ADP <=> Thiamin triphosphate + AMP (R11319, EC 2.7.4.3). Catalysed by adenylate kinase: adk, MTO69_18520.
  Inositol 1-phosphate <=> myo-Inositol. Inositol 1-phosphate + H2O <=> myo-Inositol + Orthophosphate (R01185, EC 3.1.3.25). Catalysed by myo-inositol-1(or 4)-monophosphatase: suhB.
  Menaquinone <=> Menaquinol. Menaquinone + H+ + NADH <=> Menaquinol + NAD+ (R02964, EC 1.6.5.2). Catalysed by NAD(P)H dehydrogenase (quinone): wrbA (MTO69_03945).
  2-Polyprenyl-6-methoxyphenol <=> 2-Polyprenyl-6-methoxy-1,4-benzoquinone. 2-Polyprenyl-6-methoxyphenol + Oxygen <=> 2-Polyprenyl-6-methoxy-1,4-benzoquinone + H2O (R08773, EC 1.14.13.-). Catalysed by 2-octaprenyl-6-methoxyphenol hydroxylase: ubiH.
  2-Polyprenyl-6-methoxy-1,4-benzoquinone <=> 2-Polyprenyl-3-methyl-6-methoxy-1,4-benzoquinone. 2-Polyprenyl-6-methoxy-1,4-benzoquinone + S-Adenosyl-L-methionine <=> 2-Polyprenyl-3-methyl-6-methoxy-1,4-benzoquinone + S-Adenosyl-L-homocysteine (R08774). Catalysed by demethylmenaquinone methyltransferase / 2-methoxy-6-polyprenyl-1,4-benzoquinol methylase: ubiE.
  2-Polyprenyl-3-methyl-6-methoxy-1,4-benzoquinone <=> 2-Polyprenyl-3-methyl-5-hydroxy-6-methoxy-1,4-benzoquinone. 2-Polyprenyl-3-methyl-6-methoxy-1,4-benzoquinone + Reduced acceptor + Oxygen <=> 2-Polyprenyl-3-methyl-5-hydroxy-6-methoxy-1,4-benzoquinone + Acceptor + H2O (R08775, EC 1.14.13.-). Catalysed by 3-demethoxyubiquinol 3-hydroxylase: MTO69_03475.
  Links Ubiquinol and Ubiquinone. 2 Ubiquinol + Oxygen + 4 H+ <=> 2 Ubiquinone + 2 H2O + 4 H+ (R11325, EC 7.1.1.7). Catalysed by cytochrome bd ubiquinol oxidase subunit I: cydA (MTO69_08615), MTO69_10455; cytochrome bd ubiquinol oxidase subunit II: cydB (MTO69_08610), cydB (MTO69_10450).
  L-Aspartate 4-semialdehyde <=> Carboxynorspermidine. 1,3-Diaminopropane + L-Aspartate 4-semialdehyde + NADPH + H+ <=> Carboxynorspermidine + H2O + NADP+ (R09080, EC 1.5.1.43). Catalysed by carboxynorspermidine synthase: MTO69_05985.
  Carboxynorspermidine <=> Norspermidine. Carboxynorspermidine <=> Norspermidine + CO2 (R09082, EC 4.1.1.96). Catalysed by carboxynorspermidine decarboxylase: nspC (MTO69_05990).
  meso-2,6-Diaminoheptanedioate <=> UDP-N-acetylmuramoyl-L-alanyl-gamma-D-glutamyl-meso-2,6-diaminopimelate. ATP + UDP-N-acetylmuramoyl-L-alanyl-D-glutamate + meso-2,6-Diaminoheptanedioate <=> ADP + Orthophosphate + UDP-N-acetylmuramoyl-L-alanyl-gamma-D-glutamyl-meso-2,6-diaminopimelate (R02788, EC 6.3.2.13). Catalysed by UDP-N-acetylmuramoyl-L-alanyl-D-glutamate--2,6-diaminopimelate ligase: murE (MTO69_02685).
  UDP-N-acetylmuramoyl-L-alanyl-gamma-D-glutamyl-meso-2,6-diaminopimelate <=> UDP-N-acetylmuramoyl-L-alanyl-D-glutamyl-6-carboxy-L-lysyl-D-alanyl-D-alanine. ATP + UDP-N-acetylmuramoyl-L-alanyl-gamma-D-glutamyl-meso-2,6-diaminopimelate + D-Alanyl-D-alanine <=> ADP + Orthophosphate + UDP-N-acetylmuramoyl-L-alanyl-D-glutamyl-6-carboxy-L-lysyl-D-alanyl-D-alanine (R04617, EC 6.3.2.10). Catalysed by UDP-N-acetylmuramoyl-tripeptide--D-alanyl-D-alanine ligase: murF (MTO69_02690).
  UDP-N-acetylmuramoyl-L-alanyl-D-glutamyl-6-carboxy-L-lysyl-D-alanyl-D-alanine <=> Undecaprenyl-diphospho-N-acetylmuramoyl-L-alanyl-D-glutamyl-meso-2,6-diaminopimeloyl-D-alanyl-D-alanine. UDP-N-acetylmuramoyl-L-alanyl-D-glutamyl-6-carboxy-L-lysyl-D-alanyl-D-alanine + di-trans,poly-cis-Undecaprenyl phosphate <=> UMP + Undecaprenyl-diphospho-N-acetylmuramoyl-L-alanyl-D-glutamyl-meso-2,6-diaminopimeloyl-D-alanyl-D-alanine (R05630, EC 2.7.8.13). Catalysed by phospho-N-acetylmuramoyl-pentapeptide-transferase: mraY (MTO69_02695).
  Undecaprenyl-diphospho-N-acetylmuramoyl-L-alanyl-D-glutamyl-meso-2,6-diaminopimeloyl-D-alanyl-D-alanine <=> Undecaprenyl-diphospho-N-acetylmuramoyl-(N-acetylglucosamine)-L-alanyl-D-glutamyl-meso-2,6-diaminopimeloyl-D-alanyl-D-alanine. Undecaprenyl-diphospho-N-acetylmuramoyl-L-alanyl-D-glutamyl-meso-2,6-diaminopimeloyl-D-alanyl-D-alanine + UDP-N-acetyl-alpha-D-glucosamine <=> Undecaprenyl-diphospho-N-acetylmuramoyl-(N-acetylglucosamine)-L-alanyl-D-glutamyl-meso-2,6-diaminopimeloyl-D-alanyl-D-alanine + UDP (R05032, EC 2.4.1.227). Catalysed by UDP-N-acetylglucosamine--N-acetylmuramyl-(pentapeptide) pyrophosphoryl-undecaprenol N-acetylglucosamine transferase: murG (MTO69_02710).
  UDP-glucose <=> D-Glucose 1-phosphate. UDP-glucose + H2O <=> UMP + D-Glucose 1-phosphate (R00287, EC 3.6.1.9). Catalysed by nucleoside triphosphate diphosphatase: mazG.
  Sucrose <=> D-Glucose + D-Fructose. Sucrose + H2O <=> D-Fructose + D-Glucose (R00801, EC 3.2.1.10, 3.2.1.20, 3.2.1.26). Catalysed by oligo-1,6-glucosidase: MTO69_16985; alpha-glucosidase: malZ (MTO69_17675); beta-fructofuranosidase: MTO69_07780.
  Sucrose <=> D-Glucose 1-phosphate. Sucrose + Orthophosphate <=> D-Fructose + D-Glucose 1-phosphate (R00803, EC 2.4.1.7). Catalysed by sucrose phosphorylase: gtfA (MTO69_16955).
  alpha,alpha'-Trehalose 6-phosphate <=> D-Glucose. H2O + alpha,alpha'-Trehalose 6-phosphate <=> D-Glucose + D-Glucose 6-phosphate (R00837, EC 3.2.1.93). Catalysed by trehalose-6-phosphate hydrolase: treC (MTO69_03335).
  Cellobiose <=> D-Glucose. Cellobiose + H2O <=> 2 D-Glucose (R00306, EC 3.2.1.21). Catalysed by beta-glucosidase: MTO69_15945.
  Cellodextrin <=> Cellobiose. Cellodextrin + (n-2) H2O <=> (n-2) D-Glucose + Cellobiose (R02887, EC 3.2.1.21). Catalysed by beta-glucosidase: MTO69_15945.
  beta-D-Glucoside <=> D-Glucose. beta-D-Glucoside + H2O <=> D-Glucose + ROH (R03527, EC 3.2.1.21). Catalysed by beta-glucosidase: MTO69_15945.
  5-Dehydro-4-deoxy-D-glucarate <=> 2-Hydroxy-3-oxopropanoate. 5-Dehydro-4-deoxy-D-glucarate <=> Pyruvate + 2-Hydroxy-3-oxopropanoate (R02754, EC 4.1.2.20). Catalysed by 2-dehydro-3-deoxyglucarate aldolase: MTO69_00650.
  O-Succinyl-L-homoserine <=> 2-Oxobutanoate. O-Succinyl-L-homoserine + H2O <=> 2-Oxobutanoate + Succinate + Ammonia (R00999, EC 2.5.1.48). Catalysed by cystathionine gamma-synthase: MTO69_12625.
  O-Succinyl-L-homoserine <=> L-Homocysteine. O-Succinyl-L-homoserine + Hydrogen sulfide <=> L-Homocysteine + Succinate (R01288, EC 2.5.1.48). Catalysed by cystathionine gamma-synthase: MTO69_12625.
  (Indol-3-yl)acetamide <=> Indole-3-acetate. (Indol-3-yl)acetamide + H2O <=> Indole-3-acetate + Ammonia (R03096, EC 3.5.1.4). Catalysed by amidase: MTO69_16350.
  3-Hydroxyanthranilate <=> Cinnavalininate. 2 3-Hydroxyanthranilate + 4 Oxygen <=> Cinnavalininate + 2 Superoxide + 2 Hydrogen peroxide + 2 H+ (R02670, EC 1.11.1.21). Catalysed by catalase-peroxidase: katG.
  Nicotinate D-ribonucleotide <=> Deamino-NAD+. Deamino-NAD+ + H2O <=> AMP + Nicotinate D-ribonucleotide (R03004, EC 3.6.1.22, 3.6.1.9). Catalysed by NAD+ diphosphatase: nudC (MTO69_01245); nucleoside triphosphate diphosphatase: mazG.
  Nicotinate D-ribonucleotide <=> Nicotinate D-ribonucleoside. Nicotinate D-ribonucleotide + H2O <=> Nicotinate D-ribonucleoside + Orthophosphate (R03346, EC 3.1.3.5). Catalysed by 5'-nucleotidase: MTO69_14030; 5'/3'-nucleotidase: surE; 5'-nucleotidase / UDP-sugar diphosphatase: ushA.
  Nicotinate D-ribonucleoside <=> Nicotinate. Nicotinate D-ribonucleoside + Orthophosphate <=> Nicotinate + alpha-D-Ribose 1-phosphate + H+ (R02295, EC 2.4.2.1). Catalysed by purine-nucleoside phosphorylase: deoD.
  NAD+ <=> NADP+. ATP + NAD+ <=> ADP + NADP+ (R00104, EC 2.7.1.23). Catalysed by NAD+ kinase: nadK (MTO69_09985).
  NAD+ <=> NADP+. NADPH + NAD+ <=> NADP+ + NADH (R00112, EC 1.6.1.1). Catalysed by NAD(P) transhydrogenase: sthA (MTO69_12740).
  NAD+ <=> Nicotinamide. NAD+ + Histone N6-acetyl-L-lysine + H2O <=> Nicotinamide + Histone-L-lysine + O-Acetyl-ADP-ribose + H+ (R10633, EC 2.3.1.286). Catalysed by NAD-dependent protein deacetylase/lipoamidase: cobB (MTO69_06865).
  NAD+ <=> Nicotinamide. NAD+ + Protein N6-acetyl-L-lysine + H2O <=> Nicotinamide + Protein lysine + O-Acetyl-ADP-ribose + H+ (R10634, EC 2.3.1.286). Catalysed by NAD-dependent protein deacetylase/lipoamidase: cobB.
  NAD+ <=> NADP+. NADPH + NAD+ + H+ <=> NADP+ + NADH + H+ (R13176, EC 7.1.1.1). Catalysed by proton-translocating NAD(P)+ transhydrogenase subunit alpha: MTO69_14170; proton-translocating NAD(P)+ transhydrogenase subunit beta: pntB (MTO69_14165).
  dGDP <=> dGTP. dGTP + Pyruvate <=> dGDP + Phosphoenolpyruvate (R01858, EC 2.7.1.40). Catalysed by pyruvate kinase: pyk, pykF.
  dGDP <=> dGMP. ATP + dGMP <=> ADP + dGDP (R02090, EC 2.7.4.8). Catalysed by guanylate kinase: gmk.
  dCDP <=> dCMP. ATP + dCMP <=> ADP + dCDP (R01665, EC 2.7.4.25). Catalysed by CMP/dCMP kinase: cmk.
  Links Enzyme N6-(lipoyl)lysine + 4-Methyl-2-oxopentanoate and [Dihydrolipoyllysine-residue (2-methylpropanoyl)transferase] S-(3-methylbutanoyl)dihydrolipoyllysine. 4-Methyl-2-oxopentanoate + Enzyme N6-(lipoyl)lysine <=> [Dihydrolipoyllysine-residue (2-methylpropanoyl)transferase] S-(3-methylbutanoyl)dihydrolipoyllysine + CO2 (R01702, EC 1.2.4.4). Catalysed by 2-oxoisovalerate dehydrogenase E1 component subunit alpha: pdhA; 2-oxoisovalerate dehydrogenase E1 component subunit beta: MTO69_14920.
  L-Alanine <=> Pyruvate. L-Alanine + NAD+ + H2O <=> Pyruvate + Ammonia + NADH + H+ (R00396, EC 1.4.1.1). Catalysed by alanine dehydrogenase: ald (MTO69_04975).
  L-Alanine <=> D-Alanine (R00401, EC 5.1.1.1). Catalysed by alanine racemase: alr (MTO69_01500).
  Formate <=> CO2. Formate + NAD+ <=> H+ + CO2 + NADH (R00519, EC 1.17.1.9). Catalysed by formate dehydrogenase major subunit: MTO69_06840, fdhF (MTO69_16090); formate dehydrogenase iron-sulfur subunit: fdh3B (MTO69_06845); formate dehydrogenase subunit gamma: MTO69_06850.
  L-Citrulline <=> L-Arginine. L-Arginine + H2O <=> L-Citrulline + Ammonia (R00552, EC 3.5.3.6). Catalysed by arginine deiminase: arcA (MTO69_01785), arcA (MTO69_12470).
  4-Guanidinobutanamide <=> 4-Guanidinobutanoate. 4-Guanidinobutanamide + H2O <=> 4-Guanidinobutanoate + Ammonia (R03180, EC 3.5.1.4). Catalysed by amidase: MTO69_16350.
  L-Arginine <=> D-Arginine (R00567, EC 5.1.1.10). Catalysed by amino-acid racemase: MTO69_14395.
  Indole <=> L-Tryptophan. L-Tryptophan + H2O <=> Indole + Pyruvate + Ammonia (R00673, EC 4.1.99.1). Catalysed by tryptophanase: MTO69_15865.
  Indole <=> L-Tryptophan. L-Serine + Indole <=> L-Tryptophan + H2O (R00674, EC 4.2.1.20). Catalysed by tryptophan synthase alpha chain: trpA; tryptophan synthase beta chain: trpB.
  Pyridoxal phosphate <=> Pyridoxamine phosphate. Pyridoxamine phosphate + H2O + Oxygen <=> Pyridoxal phosphate + Ammonia + Hydrogen peroxide (R00277, EC 1.4.3.5). Catalysed by pyridoxamine 5'-phosphate oxidase: pdxH.
  D-Gluconic acid <=> 6-Phospho-D-gluconate. ATP + D-Gluconic acid <=> ADP + 6-Phospho-D-gluconate (R01737, EC 2.7.1.12). Catalysed by gluconokinase: MTO69_14715.
  O-Phospho-L-serine <=> L-Cysteine. O-Phospho-L-serine + Hydrogen sulfide <=> L-Cysteine + Orthophosphate (R07274, EC 2.5.1.47). Catalysed by cysteine synthase: cysK, MTO69_04845.
  Thymine <=> Thymidine. Thymidine + Orthophosphate <=> Thymine + 2-Deoxy-D-ribose 1-phosphate (R01570, EC 2.4.2.2, 2.4.2.4). Catalysed by thymidine phosphorylase: deoA (MTO69_02840); purine/pyrimidine-nucleoside phosphorylase: MTO69_17575.
  Thymidine <=> dTMP. ATP + Thymidine <=> ADP + dTMP (R01567, EC 2.7.1.21). Catalysed by thymidine kinase: MTO69_08860.
  dTTP <=> dTMP. dTTP + H2O <=> dTMP + Diphosphate (R11323, EC 3.6.1.9). Catalysed by nucleoside triphosphate diphosphatase: mazG.
  dTMP <=> Thymine. dTMP + H2O <=> Thymine + 2-Deoxy-D-ribose 1-phosphate (R12956, EC 3.2.2.10). Catalysed by pyrimidine/purine-5'-nucleotide nucleosidase: ppnN.
  Thymidine <=> dTMP. dTMP + H2O <=> Thymidine + Orthophosphate (R01569, EC 3.1.3.5, 3.1.3.89, 3.1.3.-). Catalysed by 5'-nucleotidase: MTO69_14030; 5'/3'-nucleotidase: surE; 5'-deoxynucleotidase: yfbR; pyrimidine 5'-nucleotidase: yjjG; 5'-nucleotidase / UDP-sugar diphosphatase: ushA.
  7,8-Diaminononanoate <=> 8-Amino-7-(carboxyamino)nonanoate. 7,8-Diaminononanoate + CO2 <=> 8-Amino-7-(carboxyamino)nonanoate (R12933, EC 6.3.3.3). Catalysed by dethiobiotin synthetase: bioD.
  3-Hydroxypimeloyl-CoA <=> 3-Oxopimeloyl-CoA. 3-Hydroxypimeloyl-CoA + NAD+ <=> 3-Oxopimeloyl-CoA + NADH + H+ (R05305, EC 1.1.1.35). Catalysed by 3-hydroxyacyl-CoA dehydrogenase / enoyl-CoA hydratase / 3-hydroxybutyryl-CoA epimerase: fadJ; 3-hydroxyacyl-CoA dehydrogenase / enoyl-CoA hydratase / 3-hydroxybutyryl-CoA epimerase / enoyl-CoA isomerase: fadB.
  3-Oxopimeloyl-CoA <=> Glutaryl-CoA. 3-Oxopimeloyl-CoA + CoA <=> Glutaryl-CoA + Acetyl-CoA (R05586, EC 2.3.1.16). Catalysed by acetyl-CoA acyltransferase: fadI, fadA.
  Biotin <=> Biotinyl-5'-AMP. ATP + Biotin <=> Diphosphate + Biotinyl-5'-AMP (R01074, EC 6.3.4.15). Catalysed by BirA family transcriptional regulator, biotin operon repressor / biotin---[acetyl-CoA-carboxylase] ligase: birA (MTO69_00825).
  Biotinyl-5'-AMP <=> Holo-[carboxylase]. Biotinyl-5'-AMP + Apo-[carboxylase] <=> AMP + Holo-[carboxylase] (R05145, EC 6.3.4.15). Catalysed by BirA family transcriptional regulator, biotin operon repressor / biotin---[acetyl-CoA-carboxylase] ligase: birA.
  Allantoate <=> (S)-Ureidoglycine. Allantoate + H2O <=> (S)-Ureidoglycine + Ammonia + CO2 (R02423, EC 3.5.3.9). Catalysed by allantoate deiminase: MTO69_16330.
  Urea <=> HCO3-. Urea + 2 H2O <=> HCO3- + 2 Ammonia (R13420, EC 3.5.1.5). Catalysed by urease subunit beta: MTO69_05855.
  HCO3- <=> CO2. HCO3- + H+ <=> CO2 + H2O (R10092, EC 4.2.1.1). Catalysed by carbonic anhydrase: can (MTO69_11380).
  (S)-Ureidoglycine <=> Glycine. (S)-Ureidoglycine + Glyoxylate <=> Glycine + Oxalureate (R10908, EC 2.6.1.112). Catalysed by (S)-ureidoglycine---glyoxylate transaminase: MTO69_16335.
  Starch <=> Dextrin. Starch <=> Dextrin + Maltose (R02112, EC 3.2.1.1). Catalysed by alpha-amylase: MTO69_17550, MTO69_17980, MTO69_18440.
  Maltodextrin <=> Maltose. Maltodextrin + H2O <=> Maltose (R11262, EC 3.2.1.1). Catalysed by alpha-amylase: MTO69_17550, MTO69_17980, MTO69_18440.
  Maltose <=> D-Glucose. Maltose + H2O <=> 2 D-Glucose (R00028, EC 3.2.1.20). Catalysed by alpha-glucosidase: malZ.
  Maltose <=> D-Glucose. Amylose + n D-Glucose <=> n Maltose (R05196, EC 2.4.1.25). Catalysed by 4-alpha-glucanotransferase: malQ.
  Tetrahydrobiopterin <=> 4a-Hydroxytetrahydrobiopterin. L-Phenylalanine + Tetrahydrobiopterin + Oxygen <=> L-Tyrosine + 4a-Hydroxytetrahydrobiopterin (R07211, EC 1.14.16.1). Catalysed by phenylalanine-4-hydroxylase: phhA.
  4a-Hydroxytetrahydrobiopterin <=> Dihydrobiopterin. 4a-Hydroxytetrahydrobiopterin <=> Dihydrobiopterin + H2O (R04734, EC 4.2.1.96). Catalysed by 4a-hydroxytetrahydrobiopterin dehydratase: MTO69_15140.
  Tetrahydrobiopterin <=> 7,8-Dihydrobiopterin. Tetrahydrobiopterin + NADP+ <=> 7,8-Dihydrobiopterin + NADPH + H+ (R11765, EC 1.5.1.3). Catalysed by dihydrofolate reductase: folA.
  Naringenin <=> Naringenin 7-O-beta-D-glucoside. Naringenin 7-O-beta-D-glucoside + H2O <=> Naringenin + beta-D-Glucose (R13081, EC 3.2.1.21). Catalysed by beta-glucosidase: MTO69_15945.
  (S)-4-Hydroxymandelonitrile <=> Dhurrin. Dhurrin + H2O <=> (S)-4-Hydroxymandelonitrile + beta-D-Glucose (R10035, EC 3.2.1.21). Catalysed by beta-glucosidase: MTO69_15945.
  Reduced FMN <=> Prenylated FMNH2. Dimethylallyl phosphate + Reduced FMN <=> Prenylated FMNH2 + Orthophosphate (R11225, EC 2.5.1.129). Catalysed by flavin prenyltransferase: MTO69_01590.
  2-Hydroxyhepta-2,4-dienedioate <=> 2,4-Dihydroxyhept-2-enedioate. 2-Hydroxyhepta-2,4-dienedioate + H2O <=> 2,4-Dihydroxyhept-2-enedioate (R06897, EC 4.2.1.-). Catalysed by 2-oxo-hept-3-ene-1,7-dioate hydratase: hpaH (MTO69_16185).
  2-Oxohept-3-enedioate <=> 2,4-Dihydroxyhept-2-enedioate. 2-Oxohept-3-enedioate + H2O <=> 2,4-Dihydroxyhept-2-enedioate (R04132, EC 4.2.1.-). Catalysed by 2-oxo-hept-3-ene-1,7-dioate hydratase: hpaH.
  S-(Hydroxymethyl)glutathione <=> S-Formylglutathione. S-(Hydroxymethyl)glutathione + NAD+ <=> S-Formylglutathione + NADH + H+ (R06983, EC 1.1.1.284). Catalysed by S-(hydroxymethyl)glutathione dehydrogenase / alcohol dehydrogenase: MTO69_09920.
  S-Formylglutathione <=> Formate. S-Formylglutathione + H2O <=> Formate + Glutathione (R00527, EC 3.1.2.12). Catalysed by S-formylglutathione hydrolase: fghA (MTO69_09925).
  Trimethylamine <=> Trimethylamine N-oxide. Trimethylamine + 2 Ferricytochrome c + H2O <=> Trimethylamine N-oxide + 2 Ferrocytochrome c + 2 H+ (R02560, EC 1.7.2.3). Catalysed by trimethylamine-N-oxide reductase (cytochrome c): torA (MTO69_08645); trimethylamine-N-oxide reductase (cytochrome c): MTO69_05335.
  Molybdoenzyme molybdenum cofactor <=> Guanylyl molybdenum cofactor. Molybdoenzyme molybdenum cofactor + GTP <=> Guanylyl molybdenum cofactor + Diphosphate (R11581, EC 2.7.7.77). Catalysed by molybdenum cofactor guanylyltransferase: mobA (MTO69_06775).
  5-Oxoproline <=> L-Glutamate. ATP + 5-Oxoproline + 2 H2O <=> ADP + Orthophosphate + L-Glutamate (R00251, EC 3.5.2.9). Catalysed by 5-oxoprolinase (ATP-hydrolysing) subunit A: MTO69_13930; 5-oxoprolinase (ATP-hydrolysing) subunit C: MTO69_13920.
  Propanoate <=> Propanoyl-CoA. ATP + Propanoate + CoA <=> AMP + Diphosphate + Propanoyl-CoA (R00925, EC 6.2.1.1, 6.2.1.17). Catalysed by acetyl-CoA synthetase: acs; propionyl-CoA synthetase: MTO69_07225.
  Propanoate <=> Propanoyl-CoA. Acetyl-CoA + Propanoate <=> Acetate + Propanoyl-CoA (R00928, EC 2.8.3.1). Catalysed by propionate CoA-transferase: MTO69_14745.
  Propanoate <=> Propanoyl phosphate. ATP + Propanoate <=> ADP + Propanoyl phosphate (R01353, EC 2.7.2.1). Catalysed by acetate kinase: MTO69_04965, MTO69_18815.
  D-Tagatose 6-phosphate <=> D-Tagatose 1,6-bisphosphate. D-Tagatose 6-phosphate + ATP <=> D-Tagatose 1,6-bisphosphate + ADP (R03236, EC 2.7.1.11). Catalysed by 6-phosphofructokinase 1: pfkA.
  D-Tagatose 6-phosphate <=> D-Tagatose 1,6-bisphosphate. CTP + D-Tagatose 6-phosphate <=> CDP + D-Tagatose 1,6-bisphosphate (R03237, EC 2.7.1.11). Catalysed by 6-phosphofructokinase 1: pfkA.
  D-Tagatose 6-phosphate <=> D-Tagatose 1,6-bisphosphate. UTP + D-Tagatose 6-phosphate <=> UDP + D-Tagatose 1,6-bisphosphate (R03238, EC 2.7.1.11). Catalysed by 6-phosphofructokinase 1: pfkA.
  D-Tagatose 6-phosphate <=> D-Tagatose 1,6-bisphosphate. ITP + D-Tagatose 6-phosphate <=> IDP + D-Tagatose 1,6-bisphosphate (R03239, EC 2.7.1.11). Catalysed by 6-phosphofructokinase 1: pfkA.
  myo-Inositol 4-phosphate <=> myo-Inositol. myo-Inositol 4-phosphate + H2O <=> myo-Inositol + Orthophosphate (R01186, EC 3.1.3.25). Catalysed by myo-inositol-1(or 4)-monophosphatase: suhB.
  Glycerone <=> Glycerol. Glycerol + NAD+ <=> Glycerone + NADH + H+ (R01034, EC 1.1.1.6). Catalysed by glycerol dehydrogenase: MTO69_14845.
  Putrescine <=> Carboxyspermidine. Putrescine + L-Aspartate 4-semialdehyde + NADPH + H+ <=> Carboxyspermidine + H2O + NADP+ (R09079, EC 1.5.1.43). Catalysed by carboxynorspermidine synthase: MTO69_05985.
  Carboxyspermidine <=> Spermidine. Carboxyspermidine <=> Spermidine + CO2 (R09081, EC 4.1.1.96). Catalysed by carboxynorspermidine decarboxylase: nspC.
  3,4-Dihydroxymandelaldehyde <=> 3,4-Dihydroxyphenylethyleneglycol. 3,4-Dihydroxyphenylethyleneglycol + NAD+ <=> 3,4-Dihydroxymandelaldehyde + NADH + H+ (R04880, EC 1.1.1.1). Catalysed by S-(hydroxymethyl)glutathione dehydrogenase / alcohol dehydrogenase: MTO69_09920; acetaldehyde dehydrogenase / alcohol dehydrogenase: adhE; alcohol dehydrogenase: yiaY (MTO69_15100).
  L-Glutamate 5-semialdehyde <=> L-Glutamate. L-Glutamate 5-semialdehyde + NAD+ + H2O <=> L-Glutamate + NADH + H+ (R00245, EC 1.2.1.88). Catalysed by RHH-type transcriptional regulator, proline utilization regulon repressor / proline dehydrogenase / delta 1-pyrroline-5-carboxylate dehydrogenase: putA.
  3'-Phosphoadenylyl sulfate <=> Adenylyl sulfate. 3'-Phosphoadenylyl sulfate + H2O <=> Adenylyl sulfate + Orthophosphate (R00508, EC 3.1.3.7). Catalysed by 3'(2'), 5'-bisphosphate nucleotidase: cysQ (MTO69_00460).
  Lactose <=> alpha-D-Glucose + D-Galactose. Lactose + H2O <=> alpha-D-Glucose + D-Galactose (R01678, EC 3.2.1.23). Catalysed by beta-galactosidase: MTO69_10635.
  Raffinose <=> Sucrose. Raffinose + H2O <=> D-Galactose + Sucrose (R01103, EC 3.2.1.22). Catalysed by alpha-galactosidase: MTO69_08635, MTO69_10630.
  Raffinose <=> Melibiose. Raffinose + H2O <=> Melibiose + D-Fructose (R02410, EC 3.2.1.26). Catalysed by beta-fructofuranosidase: MTO69_07780.
  Melibiose <=> D-Glucose. Melibiose + H2O <=> D-Galactose + D-Glucose (R01101, EC 3.2.1.22). Catalysed by alpha-galactosidase: MTO69_08635, MTO69_10630.
  Stachyose <=> D-Gal alpha 1->6D-Gal alpha 1->6D-Glucose. Stachyose + H2O <=> D-Gal alpha 1->6D-Gal alpha 1->6D-Glucose + D-Fructose (R03635, EC 3.2.1.26). Catalysed by beta-fructofuranosidase: MTO69_07780.
  D-Gal alpha 1->6D-Gal alpha 1->6D-Glucose <=> D-Galactose. D-Gal alpha 1->6D-Gal alpha 1->6D-Glucose + H2O <=> D-Galactose + Melibiose (R05549, EC 3.2.1.22). Catalysed by alpha-galactosidase: MTO69_08635, MTO69_10630.
  Raffinose <=> Stachyose. Stachyose + H2O <=> Raffinose + D-Galactose (R03634, EC 3.2.1.22). Catalysed by alpha-galactosidase: MTO69_08635, MTO69_10630.
  sn-Glycerol 3-phosphate <=> Glycerone phosphate. sn-Glycerol 3-phosphate + NAD+ <=> Glycerone phosphate + NADH + H+ (R00842, EC 1.1.1.94). Catalysed by glycerol-3-phosphate dehydrogenase (NAD(P)+): gpsA (MTO69_12540).
  sn-Glycerol 3-phosphate <=> Glycerone phosphate. sn-Glycerol 3-phosphate + NADP+ <=> Glycerone phosphate + NADPH + H+ (R00844, EC 1.1.1.94). Catalysed by glycerol-3-phosphate dehydrogenase (NAD(P)+): gpsA.
  sn-Glycerol 3-phosphate <=> Glycerol. ATP + Glycerol <=> ADP + sn-Glycerol 3-phosphate (R00847, EC 2.7.1.30). Catalysed by glycerol kinase: glpK (MTO69_10540).
  sn-Glycerol 3-phosphate <=> Glycerone phosphate. sn-Glycerol 3-phosphate + FAD <=> Glycerone phosphate + FADH2 (R00848, EC 1.1.5.3). Catalysed by glycerol-3-phosphate dehydrogenase: glpD (MTO69_10550).
  sn-Glycerol 3-phosphate <=> 1-Acyl-sn-glycerol 3-phosphate. Acyl phosphate + sn-Glycerol 3-phosphate <=> 1-Acyl-sn-glycerol 3-phosphate + Orthophosphate (R12241, EC 2.3.1.275). Catalysed by acyl phosphate:glycerol-3-phosphate acyltransferase: plsY (MTO69_11575).
  1,2-Diacyl-sn-glycerol <=> Phosphatidate. ATP + 1,2-Diacyl-sn-glycerol <=> ADP + Phosphatidate (R02240, EC 2.7.1.107). Catalysed by diacylglycerol kinase (ATP): MTO69_12760, MTO69_18840.
  N-Acetyl-D-glucosamine 6-phosphate <=> D-Glucosamine 6-phosphate. N-Acetyl-D-glucosamine 6-phosphate + H2O <=> D-Glucosamine 6-phosphate + Acetate (R02059, EC 3.5.1.25). Catalysed by N-acetylglucosamine-6-phosphate deacetylase: nagA (MTO69_09805).

The pathway described above: Metabolic pathways - Vibrio sinaloensis
KEGG pathway vsi01100
